GCF_000016525.1-checkpoint (canc1993/cheshire-gapfilling): Exchange and demand reactions
Organism: an organism or community that the file does not name
109 reactions.

Boundary reactions, extracellular space, both ways: H2O; H+; Bicarbonate; 3-Methylbutanoic acid; 4-Hydroxybenzaldehyde; 4-Hydroxy-L-threonine; Chloride; 5-Methylthio-D-ribose; 4-Aminobutanoate; Acetaldehyde; Choline; Phosphate; R Acetoin; Ammonium; Adenine; Agmatine; L-Malate; D-Alanyl-D-alanine; L-Glutamine; L-Threonine; L-Arginine; Allantoin; Cys-Gly; Fe3+; L-Lysine; Ornithine; L-Aspartate; Potassium; L-Proline; Cellobiose; Butyrate (n-C4:0); Benzaldehyde; Benzoate; Calcium; 1,5-Diaminopentane; Choline sulfate; Citrate; Magnesium; Mn2+; Co2+; Zinc; Succinate; Formate; CO2; L-Carnitine; Cu2+; O2; L-Glutamate; Diacetyl; Decanoate (n-C10:0); Dodecanoate (n-C12:0); Deoxyribose; Octadecanoate (n-C18:0); Octadecenoate (n-C18:1); Fe2+; Formamide; Folate; D-Galactose; D-Glucosamine 6-phosphate; D-Glyceraldehyde; Glycine betaine; Glycolate; Glycerol; Guanine; Hydrogen sulfide; Hexanesulfonate; 4-Hydroxyphenylacetate; Hypoxanthine; Taurine; Indole 3 acetaldehyde; L-Isoleucine; Indole; Myo-Inositol; Lactose; D-Malate; Maltohexaose; L-Methionine; L methionine R oxide; Myo-Inositol hexakisphosphate; Molybdate; Undecaprenyl diphosphate; Methanesulfonate; Nitrite; Nitrate; Nitric oxide; Undecaprenyl diphosphate galactose-rhamnose-mannose-abequose-acetyl; Octanoate (n-C8:0); Phenylacetic acid; Putrescine; Sulfate; L-Valine; Spermidine; Urea; D-Ribose; Shikimate; D-tartrate; L-tartrate; Thiosulfate; Tetradecenoate (n-C14:1); Trithionate; Undecaprenyl phosphate; Uracil; Xanthine.

Boundary reactions, cytosol, leaves the system: 2-Octaprenyl-6-hydroxyphenol; 4-Hydroxy-benzyl alcohol; Bis-molybdopterin guanine dinucleotide; Siroheme.

Boundary reactions, extracellular space, leaves the system: Acetate; H2.